Thiamine metabolism in an organism or community that the file does not name
Subsystem of model_aferrooxidans_new (ruirnunes/MicrobialCommunity), a genome-scale metabolic model of an organism or community that the file does not name. It holds 10 reactions and 9 genes.

1. [Enzyme]-cysteine + L-Cysteine <=> [Enzyme]-S-sulfanylcysteine + L-Alanine, EC 2.8.1.7
   L-Cysteine + [Enzyme]-cysteine <-> L-Alanine + [Enzyme]-S-sulfanylcysteine  (inside)
   Genes: ACU53521 or ACU53467

2. Pyruvate + D-Glyceraldehyde 3-phosphate <=> 1-Deoxy-D-xylulose 5-phosphate + CO2, EC 2.2.1.7
   Pyruvate + D-Glyceraldehyde 3-phosphate <-> 1-Deoxy-D-xylulose 5-phosphate + CO2  (inside)
   Genes: ACU53446

3. 1-Deoxy-D-xylulose 5-phosphate + Iminoglycine + Thiocarboxy-[sulfur-carrier protein] <=> 2-[(2R,5Z)-2-Carboxy-4-methylthiazol-5(2H)-ylidene]ethyl phosphate + Sulfur-carrier protein + 2 H2O, EC 2.8.1.10
   Iminoglycine + Thiocarboxy-[sulfur-carrier protein] + 1-Deoxy-D-xylulose 5-phosphate <-> 2 H2O + 2-[(2R,5Z)-2-Carboxy-4-methylthiazol-5(2H)-ylidene]ethyl phosphate + Sulfur-carrier protein  (inside)
   Genes: ACU54087

4. Aminoimidazole ribotide + S-Adenosyl-L-methionine <=> 4-Amino-2-methyl-5-(phosphooxymethyl)pyrimidine + 5'-Deoxyadenosine + L-Methionine + Formate + CO, EC 4.1.99.17
   S-Adenosyl-L-methionine + Aminoimidazole ribotide <-> L-Methionine + Formate + 4-Amino-2-methyl-5-(phosphooxymethyl)pyrimidine + 5'-Deoxyadenosine + CO  (inside)
   Genes: ACU54773

5. ATP + 4-Amino-2-methyl-5-(phosphooxymethyl)pyrimidine <=> ADP + 4-Amino-5-hydroxymethyl-2-methylpyrimidine diphosphate, EC 2.7.4.7
   ATP + 4-Amino-2-methyl-5-(phosphooxymethyl)pyrimidine <-> ADP + 4-Amino-5-hydroxymethyl-2-methylpyrimidine diphosphate  (inside)
   Genes: ACU54088

6. 4-Amino-5-hydroxymethyl-2-methylpyrimidine diphosphate + 2-(2-Carboxy-4-methylthiazol-5-yl)ethyl phosphate <=> Thiamin monophosphate + Diphosphate + CO2, EC 2.5.1.3
   4-Amino-5-hydroxymethyl-2-methylpyrimidine diphosphate + 2-(2-Carboxy-4-methylthiazol-5-yl)ethyl phosphate <-> Diphosphate + Thiamin monophosphate + CO2  (inside)
   Genes: ACU53661

7. ATP + Thiamin monophosphate <=> ADP + Thiamin diphosphate, EC 2.7.4.16
   Thiamin monophosphate + ATP <-> Thiamin diphosphate + ADP  (inside)
   Genes: ACU53642

8. Thiamin diphosphate + ADP <=> Thiamin triphosphate + AMP, EC 2.7.4.3
   Thiamin diphosphate + ADP <-> Thiamin triphosphate + AMP  (inside)
   Genes: ACU53387

9. 4-Amino-5-hydroxymethyl-2-methylpyrimidine diphosphate + 4-Methyl-5-(2-phosphooxyethyl)thiazole <=> Diphosphate + Thiamin monophosphate, EC 2.5.1.3
   4-Methyl-5-(2-phosphooxyethyl)thiazole + 4-Amino-5-hydroxymethyl-2-methylpyrimidine diphosphate <-> Diphosphate + Thiamin monophosphate  (inside)
   Genes: ACU53661

10. ATP + 4-Amino-5-hydroxymethyl-2-methylpyrimidine <=> ADP + 4-Amino-2-methyl-5-(phosphooxymethyl)pyrimidine, EC 2.7.1.49
   4-Amino-5-hydroxymethyl-2-methylpyrimidine + ATP <-> ADP + 4-Amino-2-methyl-5-(phosphooxymethyl)pyrimidine  (inside)
   Genes: ACU54088